One subsystem of KBase model GCF_000024385.1, a genome-scale metabolic model of Thermomonospora curvata DSM 43183: 18 reactions and 39 genes.
The model file names no subsystems; reactions are grouped by the subsystem or pathway that their identifiers have in BiGG, VMH, KEGG or MetaCyc, so a group may be only a fragment of its pathway.

reaction | equation | compartment | EC | gene rule | PMID
(2S,3S)-3-hydroxy-2-methylbutanoyl-CoA:NAD+ oxidoreductase | NAD + 2-methyl-3-hydroxy-butyryl-CoA <=> NADH + H+ + 2-Methylacetoacetyl-CoA | cytosol | 1.1.1.178, 1.1.1.35 | TCUR_RS19185 and TCUR_RS08695 | -
acetyl-CoA:propanoyl-CoA 2-C-acetyltransferase | Acetyl-CoA + Propionyl-CoA <=> CoA + 2-Methylacetoacetyl-CoA | cytosol | 2.3.1.16, 2.3.1.9 | TCUR_RS18000 and TCUR_RS22675 and TCUR_RS19140 and TCUR_RS08700 and TCUR_RS04140 and TCUR_RS05155 and TCUR_RS17120 and TCUR_RS17220 and TCUR_RS07235 | -
2-methylpropanoyl-CoA:enzyme N6-(dihydrolipoyl)lysine S-(2-methylpropanoyl)transferase | Dihydrolipoamide + Isobutyryl-CoA <=> CoA + S-(2-Methylpropionyl)-dihydrolipoamide | cytosol | 2.3.1.168 | TCUR_RS15240 and TCUR_RS01620 | -
(S)-3-Hydroxy-3-methylglutaryl-CoA hydro-lyase (trans-3-methylglutaconyl-CoA-forming) | HMG-CoA <=> H2O + 3-Methylglutaconyl-CoA | cytosol | 4.2.1.18 | TCUR_RS06050 | -
3-Methylcrotonoyl-CoA:carbon-dioxide ligase (ADP-forming) | ATP + H2CO3 + Dimethylacryloyl-CoA <=> ADP + Phosphate + H+ + 3-Methylglutaconyl-CoA | cytosol | 6.4.1.4 | TCUR_RS18230 or TCUR_RS09760 | -
L-Isoleucine:2-oxoglutarate aminotransferase | 2-Oxoglutarate + L-Isoleucine <=> L-Glutamate + 3MOP | cytosol | 2.6.1.42 | TCUR_RS17465 and TCUR_RS00250 | -
L-Valine:2-oxoglutarate aminotransferase | 2-Oxoglutarate + L-Valine <=> L-Glutamate + 3-Methyl-2-oxobutanoate | cytosol | 2.6.1.42, 2.6.1.6 | TCUR_RS17465 and TCUR_RS00250 | -
L-Leucine:2-oxoglutarate aminotransferase | 2-Oxoglutarate + L-Leucine <=> L-Glutamate + 4MOP | cytosol | 2.6.1.42, 2.6.1.6, 2.6.1.67 | TCUR_RS17465 and TCUR_RS00250 | -
L-leucine:NAD+ oxidoreductase(deaminating) | H2O + NAD + L-Leucine <=> NADH + NH3 + H+ + 4MOP | cytosol | 1.4.1.9 | TCUR_RS01465 | -
L-Valine:NAD+ oxidoreductase(deaminating) | H2O + NAD + L-Valine <=> NADH + NH3 + H+ + 3-Methyl-2-oxobutanoate | cytosol | 1.4.1.-, 1.4.1.23, 1.4.1.9 | TCUR_RS01465 | -
(S)-3-Hydroxyisobutyryl-CoA hydro-lyase | H2O + Methacrylyl-CoA <=> (S)-3-Hydroxyisobutyryl-CoA | cytosol | 4.2.1.17 | TCUR_RS05655 or (TCUR_RS01630 and TCUR_RS17020 and TCUR_RS11100 and TCUR_RS19595 and TCUR_RS08695 and TCUR_RS12770 and TCUR_RS11735 and TCUR_RS13315 and TCUR_RS13330 and TCUR_RS12350 and TCUR_RS02840 and TCUR_RS12765 and TCUR_RS18075 and TCUR_RS22665 and TCUR_RS23235 and TCUR_RS13840) | -
(2S,3S)-3-Hydroxy-2-methylbutanoyl-CoA hydro-liase | 2-methyl-3-hydroxy-butyryl-CoA <=> H2O + Tiglyl-CoA | cytosol | 4.2.1.17 | TCUR_RS01630 and TCUR_RS17020 and TCUR_RS11100 and TCUR_RS19595 and TCUR_RS08695 and TCUR_RS12770 and TCUR_RS12765 and TCUR_RS13315 and TCUR_RS12350 and TCUR_RS02840 and TCUR_RS11735 and TCUR_RS13330 and TCUR_RS18075 and TCUR_RS22665 and TCUR_RS13840 and TCUR_RS23235 | -
Methylmalonyl-CoA epimerase | L-methylmalonyl-CoA <=> D-methylmalonyl-CoA | cytosol | 5.1.99.1 | TCUR_RS19145 | -
3-Methylbutanoyl-CoA:(acceptor) 2,3-oxidoreductase | FADH2 + Dimethylacryloyl-CoA => FAD + H+ + Isovaleryl-CoA | cytosol | 1.3.8.4, 1.3.99.10, 1.3.99.3 | TCUR_RS09745 | -
3-methylbutanoyl-CoA:enzyme N6-(dihydrolipoyl)lysine S-(3-methylbutanoyl)transferase | Dihydrolipoamide + Isovaleryl-CoA <=> CoA + S-(3-Methylbutanoyl)-dihydrolipoamide-E | cytosol | 2.3.1.168 | TCUR_RS15240 and TCUR_RS01620 | -
L-Alanine:3-oxopropanoate aminotransferase | L-Alanine + 3-Oxo-2-methylpropanoate <=> Pyruvate + L-3-Amino-isobutyrate | cytosol | 2.6.1.18 | TCUR_RS07800 | -
(R)-Methylmalonyl-CoA CoA-carbonylmutase | L-methylmalonyl-CoA <=> Succinyl-CoA | cytosol | 5.4.99.2 | TCUR_RS05070 | -
(S)-2-methylbutanoyl-CoA:enzyme N6-(dihydrolipoyl)lysine S-(2-methylbutanoyl)transferase | Dihydrolipoamide + 2-Methylbutyryl-CoA <=> CoA + S-(2-Methylbutanoyl)-dihydrolipoamide-E | cytosol | 2.3.1.168 | TCUR_RS15240 and TCUR_RS01620 | -

Genes: TCUR_RS19185, TCUR_RS08695, TCUR_RS15240, TCUR_RS01620, TCUR_RS06050, TCUR_RS17465, TCUR_RS00250, TCUR_RS01465, TCUR_RS05655, TCUR_RS01630, TCUR_RS17020, TCUR_RS11100, TCUR_RS19595, TCUR_RS12770, TCUR_RS11735, TCUR_RS13315, TCUR_RS13330, TCUR_RS12350, TCUR_RS02840, TCUR_RS12765, TCUR_RS18075, TCUR_RS22665, TCUR_RS23235, TCUR_RS13840, TCUR_RS19145, TCUR_RS09745, TCUR_RS07800, TCUR_RS05070, TCUR_RS18230, TCUR_RS09760, TCUR_RS18000, TCUR_RS22675, TCUR_RS19140, TCUR_RS08700, TCUR_RS04140, TCUR_RS05155, TCUR_RS17120, TCUR_RS17220, TCUR_RS07235

Subsystem: Valine, leucine and isoleucine degradation